Terpenoid backbone biosynthesis in Lactiplantibacillus plantarum
Subsystem of Lactobacillus plantarum strain ATCC 8014 (Tjmoutinho/Lactobacillus), a genome-scale metabolic model of Lactiplantibacillus plantarum. It holds 9 reactions and 13 genes.
The model file names no subsystems; reactions are grouped by the subsystem or pathway that their identifiers have in BiGG, VMH, KEGG or MetaCyc, so a group may be only a fragment of its pathway.

1. ATP:(R)-mevalonate 5-phosphotransferase (rxn01607_c), EC 2.7.1.36
   ATP + Mevalonic acid <=> ADP + H+ + 5-phosphomevalonate  (cytosol)
   Genes: 1590_._586_._peg_._3018 or (1590_._586_._peg_._1509 or 1590_._586_._peg_._168 or 1590_._586_._peg_._1848)

2. ATP:(R)-5-phosphomevalonate phosphotransferase (rxn02322_c), EC 2.7.4.2
   ATP + H+ + 5-phosphomevalonate <=> ADP + 5-diphosphomevalonate  (cytosol)
   Genes: 1590_._586_._peg_._3016

3. ATP:(R)-5-diphosphomevalonate carboxy-lyase (adding ATP; isopentenyl-diphosphate-forming) (rxn00829_c), EC 4.1.1.33
   ATP + 5-diphosphomevalonate => ADP + Phosphate + CO2 + Isopentenyldiphosphate  (cytosol)
   Genes: 1590_._586_._peg_._3017

4. trans,trans-Farnesyl-diphosphate:isopentenyl-diphosphate farnesyltranstransferase (rxn01486_c), EC 2.5.1.29
   Isopentenyldiphosphate + Farnesyldiphosphate => PPi + H+ + Geranylgeranyl diphosphate  (cytosol)
   Genes: (1590_._586_._peg_._2434 or 1590_._586_._peg_._2466) or 1590_._586_._peg_._2435

5. Isopentenyl-diphosphate delta3-delta2-isomerase (rxn00830_c), EC 5.3.3.2
   Isopentenyldiphosphate <=> DMAPP  (cytosol)
   Genes: 1590_._586_._peg_._3015

6. Dimethylallyl-diphosphate:isopentenyl-diphosphate (rxn01213_c), EC 2.5.1.1
   Isopentenyldiphosphate + DMAPP => PPi + H+ + Geranyldiphosphate  (cytosol)
   Genes: 1590_._586_._peg_._2898

7. Geranyl-diphosphate:isopentenyl-diphosphate geranyltrans-transferase (rxn01466_c), EC 2.5.1.10
   Isopentenyldiphosphate + Geranyldiphosphate => PPi + H+ + Farnesyldiphosphate  (cytosol)
   Genes: 1590_._586_._peg_._2898 or 1590_._586_._peg_._2898

8. Undecaprenyl diphosphate synthase (rxn09345_c), EC 2.5.1.31
   8 Isopentenyldiphosphate + Farnesyldiphosphate <=> 8 PPi + 8 H+ + Bactoprenyl diphosphate  (cytosol)
   Genes: 1590_._586_._peg_._542

9. (R)-Mevalonate:NAD+ oxidoreductase (CoA-acetylating) (rxn01500_c), EC 1.1.1.88
   2 NAD + CoA + Mevalonic acid <=> 2 NADH + 2 H+ + HMG-CoA  (cytosol)
   Genes: 1590_._586_._peg_._379

Genes: 1590_._586_._peg_._2434, 1590_._586_._peg_._2466, 1590_._586_._peg_._2435, 1590_._586_._peg_._3015, 1590_._586_._peg_._3017, 1590_._586_._peg_._3018, 1590_._586_._peg_._1509, 1590_._586_._peg_._168, 1590_._586_._peg_._1848, 1590_._586_._peg_._379, 1590_._586_._peg_._2898, 1590_._586_._peg_._3016, 1590_._586_._peg_._542